AGORA2 Salmonella enterica subsp enterica serovar Schwarzengrund str SL480: Vitamin B6 metabolism
Organism: Salmonella enterica subsp enterica serovar Schwarzengrund str SL480
14 reactions and 18 genes.

1. Erythrose 4-phosphate dehydrogenase (E4PD), EC 1.2.1.72
   D-Erythrose 4-phosphate + H2O + NAD+ <-> 4-Phospho-D-erythronate + 2 H+ + NADH  (cytosol)
   Genes: (SESB_RS18290 or SESB_RS19205) or (WP_000218329.1 or SESB_RS06835)

2. Erythronate 4-phosphate (4per) dehydrogenase (PERD), EC 1.1.1.290
   4-Phospho-D-erythronate + NAD+ <-> H+ + NADH + 2-Oxo-3-hydroxy-4-phosphobutanoate  (cytosol)
   Genes: SESB_RS12305 or WP_000699176.1

3. O-Phospho-4-hydroxy-L-threonine:2-oxoglutarate aminotransferase (OHPBAT), EC 2.6.1.52
   L-glutamate + 2-Oxo-3-hydroxy-4-phosphobutanoate <-> 2-Oxoglutarate + O-Phospho-4-hydroxy-L-threonine  (cytosol)
   Genes: SESB_RS10135

4. 4-Hydroxy-L-threonine synthase (4HTHRS), EC 4.2.3.1
   H2O + O-Phospho-4-hydroxy-L-threonine -> 4-Hydroxy-L-threonine + phosphate  (cytosol)
   Genes: SESB_RS00895 or WP_000781105.1

5. NAD-dependent threonine 4-phosphate dehydrogenase (PHTHRDH), EC 1.1.1.262
   NAD+ + O-Phospho-4-hydroxy-L-threonine <-> 2-Amino-3-oxo-4-phosphonooxybutyrate + H+ + NADH  (cytosol)
   Genes: (SESB_RS01345 or SESB_RS01700) or (SESB_RS01345 or SESB_RS01700)

6. 4-hydroxythreonine-4-phosphate dehydrogenase (AMOPBHL), EC 1.1.1.262
   2-Amino-3-oxo-4-phosphonooxybutyrate + H+ -> 3-Amino-2-oxopropyl phosphate + CO2  (cytosol)
   Genes: SESB_RS01345 or SESB_RS01700

7. pyridoxine 5-phosphate synthase (PDX5PSYN), EC 2.6.99.2
   3-Amino-2-oxopropyl phosphate + 1-deoxy-D-xylulose 5-phosphate -> 2 H2O + H+ + Pyridoxine 5-phosphate + phosphate  (cytosol)
   Genes: WP_000818972.1 or SESB_RS16410

8. Pyridoxine 5-Phosphate Oxidase (PDX5PO), EC 1.4.3.5
   O2 + Pyridoxine 5-phosphate -> Hydrogen peroxide + Pyridoxal 5-phosphate  (cytosol)
   Genes: SESB_RS04210

9. pyridoxine 5-phosphate oxidase (anaerboic (PDX5PO2), EC 1.4.3.5
   NAD+ + Pyridoxine 5-phosphate -> H+ + NADH + Pyridoxal 5-phosphate  (cytosol)

10. 4-(phosphonooxy)threonine:NAD oxidoreductase (POTOR)
   NAD+ + O-Phospho-4-hydroxy-L-threonine <-> 3-Amino-2-oxopropyl phosphate + CO2 + NADH  (cytosol)
   Genes: SESB_RS01700 or SESB_RS01345

11. Pyridoxamine Kinase (PYDAMK), EC 2.7.1.35
   ATP + Pyridoxamine -> ADP + H+ + Pyridoxamine 5-phosphate  (cytosol)
   Genes: (SESB_RS22860 or SESB_RS04220) or (SESB_RS00890 or WP_000241685.1)

12. Pyridoxamine 5-Phosphate Oxidase (PYAM5POr), EC 1.4.3.5
   H2O + O2 + Pyridoxamine 5-phosphate -> Hydrogen peroxide + Ammonium + Pyridoxal 5-phosphate  (cytosol)
   Genes: SESB_RS04210

13. Pyridoxal Kinase (PYDXK), EC 2.7.1.35
   ATP + Pyridoxal -> ADP + H+ + Pyridoxal 5-phosphate  (cytosol)
   Genes: (SESB_RS04220 or SESB_RS22860) or (WP_000241685.1 or SESB_RS00890)

14. Pyridoxine Kinase (PYDXNK), EC 2.7.1.35
   ATP + Pyridoxine -> ADP + H+ + Pyridoxine 5-phosphate  (cytosol)
   Genes: (SESB_RS22860 or SESB_RS04220) or (WP_000241685.1 or SESB_RS00890)

Genes: SESB_RS00895, WP_000781105.1, SESB_RS01345, SESB_RS01700, SESB_RS18290, SESB_RS19205, WP_000218329.1, SESB_RS06835, SESB_RS10135, SESB_RS04210, WP_000818972.1, SESB_RS16410, SESB_RS12305, WP_000699176.1, SESB_RS22860, SESB_RS04220, SESB_RS00890, WP_000241685.1